AGORA2 Streptococcus pneumoniae GA41538: Lysine metabolism
Organism: Streptococcus pneumoniae GA41538
8 reactions and 6 genes.

- L-Aspartate 4-semialdehyde + Pyruvate ⇌ 4-hydroxy-tetrahydrodipicolinate + H2O + H+ in the cytosol. 4-hydroxy-tetrahydrodipicolinate synthase, encoded by 760813.3.1107.peg.
- 4-hydroxy-tetrahydrodipicolinate + H+ + NADH ⇌ H2O + NAD+ + 2,3,4,5-Tetrahydrodipicolinate in the cytosol. 4-hydroxy-tetrahydrodipicolinate reductase, encoded by 760813.3.1630.peg.
- L-glutamate + H2O + H+ + 2,3,4,5-Tetrahydrodipicolinate → LL-2,6-Diaminoheptanedioate + 2-Oxoglutarate in the cytosol. L,L-diaminopimelate aminotransferase (irreversible), encoded by 760813.3.2154.peg.
- 2-Oxoglutarate + N6-Acetyl-LL-2,6-diaminoheptanedioate ⇌ N Acetyl L 2 amino 6 oxopimelate + L-glutamate in the cytosol. Acetyl-L,L-diaminopimelate aminotransferase (EC 2.6.1.-), encoded by 760813.3.2153.peg.
- H2O + H+ + 2,3,4,5-Tetrahydrodipicolinate → L-2-Amino-6-oxopimelate in the cytosol. 2,3,4,5-Tetrahydrodipicolinate conversion to L-2-Amino-6-oxopimelate (spontaneous), no gene assigned.
- H2O + N6-Acetyl-LL-2,6-diaminoheptanedioate → LL-2,6-Diaminoheptanedioate + Acetate in the cytosol. N-acetyl-L,L-diaminopimelate deacetylase irreversible, encoded by SPAR72_RS14005.
- meso-2,6-Diaminoheptanedioate + H+ → CO2 + L-lysine in the cytosol. diaminopimelate decarboxylase (EC 4.1.1.20), no gene assigned.
- H+ + L-lysine → 1,5-Diaminopentane + CO2 in the cytosol. lysine decarboxylase (EC 4.1.1.18), encoded by SPAR72_RS08580.